One subsystem of B_wexlerae (DriesClose/Validation-PaRMMoSaHN), a genome-scale metabolic model of an organism or community that the file does not name: 4 reactions and 2 genes.

1. L-Tryptophan:2-oxoglutarate aminotransferase, EC 2.6.1.1, 2.6.1.57, 2.6.1.27
   2-Oxoglutarate + L-Tryptophan <-> L-Glutamate + Indolepyruvate  (cytosol)
   Genes: KMAKEL_08250
   KEGG R00684; MetaNetX MNXR104947

2. L-Phenylalanine:2-oxoglutarate aminotransferase, EC 2.6.1.1, 2.6.1.57, 2.6.1.27
   2-Oxoglutarate + L-Phenylalanine <-> L-Glutamate + Phenylpyruvate  (cytosol)
   Genes: KMAKEL_08250
   MetaNetX MNXR102631

3. 5-Hydroxy-L-tryptophan:2-oxoglutarate aminotransferase, EC 2.6.1.1, 2.6.1.57, 2.6.1.27
   2-Oxoglutarate + 5-Hydroxy-L-tryptophan <-> L-Glutamate + 5-Hydroxyindolepyruvate  (cytosol)
   Genes: KMAKEL_08250
   MetaNetX MNXR107675

4. Phenylacetaldehyde:NAD+ oxidoreductase, EC 1.2.1.39
   H2O + NAD + alpha-Tolualdehyde <-> H+ + NADH + PACT  (cytosol)
   Genes: KMAKEL_18435
   KEGG R02536; MetaNetX MNXR95743

Genes: KMAKEL_08250, KMAKEL_18435

Subsystem: L-phenylalanine degradation II (anaerobic)